Path2Models BMID000000142712: Toluene degradation
Organism: Chlamydia trachomatis A/363
1 reaction and 1 gene.
The model assigns no subsystems; reactions are grouped by the KEGG pathway of their KEGG reaction, so a group may be only a fragment of its pathway. Arrows are two-way because the pipeline did not curate directions.

- H2O + 3-phenylphenol + NADP(+) ⇌ H(+) + dioxygen + NADPH + toluene in the intracellular. Toluene,NADPH:oxogen oxidoreductase (3-hydroxylating) (EC 1.14.13.-), encoded by A363_00639.